A KEGG organism pathway
Organism: Methanothermobacter sp. KEPCO-1 (Prokaryotes > Archaea > Methanobacteriota > Methanothermobacter)
Derived from the reference map by orthology, which does not show that the pathway is active here.
Only part of this genome's gene assignments is listed here.

[Reaction sequence 1 (genes listed for only part of it)]
1) D-Glucose 1-phosphate => dTDP-glucose. dTTP + D-Glucose 1-phosphate <=> Diphosphate + dTDP-glucose (R02328, EC 2.7.7.24). Catalysed by glucose-1-phosphate thymidylyltransferase: rfbA (FVF72_02730).
2) dTDP-glucose => dTDP-4-oxo-6-deoxy-D-glucose. Reaction R06513.
3) dTDP-4-oxo-6-deoxy-D-glucose <=> dTDP-4-dehydro-beta-L-rhamnose (R06514, EC 5.1.3.13). Catalysed by dTDP-4-dehydrorhamnose 3,5-epimerase: rfbC (FVF72_02735).
4) dTDP-4-dehydro-beta-L-rhamnose => dTDP-L-rhamnose. dTDP-L-rhamnose + NADP+ <=> dTDP-4-dehydro-beta-L-rhamnose + NADPH + H+ (R02777, EC 1.1.1.133). Catalysed by dTDP-4-dehydrorhamnose reductase: rfbD (FVF72_02725).

[Further reactions]
- D-Glucose 1-phosphate <=> UDP-glucose. UTP + D-Glucose 1-phosphate <=> Diphosphate + UDP-glucose (R00289, EC 2.7.7.9). Catalysed by UTP--glucose-1-phosphate uridylyltransferase: galU (FVF72_08395).

Name of this pathway: O-Antigen nucleotide sugar biosynthesis - Methanothermobacter sp. KEPCO-1
KEGG pathway metk00541
Class: Metabolism > Glycan biosynthesis and metabolism

[Modules complete in this genome]
- dTDP-L-Rha biosynthesis, Glc-1P => dTDP-L-Rha (M00793)
